AGORA2 Staphylococcus aureus A8115: Pyruvate metabolism
Organism: Staphylococcus aureus A8115
22 reactions and 26 genes.

- Aminoacetaldehyde + Water + Nicotinamide adenine dinucleotide <-> Glycine + 2 proton + Nicotinamide adenine dinucleotide - reduced in the cytosol. aldehyde dehydrogenase (aminoacetaldehyde, nad[c]) (EC 1.2.1.3), encoded by SAJG_RS10795 or SAJG_RS04850.
- (R)-Acetoin + Nicotinamide adenine dinucleotide -> Diacetyl + proton + Nicotinamide adenine dinucleotide - reduced in the cytosol. acetoin dehydrogenase (EC 1.1.1.5), encoded by SAJG_RS12800.
- Carbon dioxide + Nicotinamide adenine dinucleotide - reduced + Succinyl-CoA -> 2-Oxoglutarate + Coenzyme A + Nicotinamide adenine dinucleotide in the cytosol. 2-Oxogluterate synthase (EC 1.2.4.2, 1.8.1.4, 2.3.1.61), encoded by SAJG_RS16975 or SAJG_RS16970.
- D-Glyceraldehyde + proton + Nicotinamide adenine dinucleotide - reduced <-> Glycerol + Nicotinamide adenine dinucleotide in the cytosol. alcohol dehydrogenase (glycerol) (EC 1.1.1.1), encoded by SAJG_RS13915 or SAJG_RS07310.
- glycerone + Phosphoenolpyruvate -> Dihydroxyacetone phosphate + Pyruvate in the cytosol. Dihydroxyacetone phosphotransferase (EC 2.7.1.121), encoded by SAJG_RS06455 or SAJG_RS06455 or SAJG_RS06450 or SAJG_RS06445.
- D-lactate + Nicotinamide adenine dinucleotide <-> proton + Nicotinamide adenine dinucleotide - reduced + Pyruvate in the cytosol. D-Lactate Dehydrogenase (EC 1.1.1.28), encoded by SAJG_RS09300 or SAJG_RS09120.
- Coenzyme A + Pyruvate -> Acetyl-CoA + Formate in the cytosol. pyruvate formate lyase (EC 2.3.1.54), encoded by SAJG_RS14290 or SAJG_RS14295.
- Acetaldehyde + Coenzyme A + Nicotinamide adenine dinucleotide <-> Acetyl-CoA + proton + Nicotinamide adenine dinucleotide - reduced in the cytosol. acetaldehyde dehydrogenase (acetylating) (EC 1.2.1.10), encoded by SAJG_RS13915.
- Acetyl-CoA + Carboxybiotin-carboxyl-carrier protein -> Holocarboxylase (biotin covalent bound to Lys residue of apoC) + Malonyl-CoA in the cytosol. Acetyl-CoA:carbon-dioxide ligase (ADP-forming) (EC 6.4.1.2), encoded by SAJG_RS11955 and SAJG_RS11950.
- Acetyl-CoA + hydrogenphosphate <-> Acetyl phosphate + Coenzyme A in the cytosol. phosphotransacetylase (EC 2.3.1.8), encoded by SAJG_RS07225.
- Acetate + ATP <-> Acetyl phosphate + ADP in the cytosol. acetate kinase (EC 2.7.2.1), encoded by SAJG_RS12005.
- Acetyl phosphate + Water -> Acetate + proton + hydrogenphosphate in the cytosol. acylphosphatase (2) (EC 3.6.1.7), encoded by SAJG_RS16935.
- Water + Pyruvate + Ubiquinone-8 -> Acetate + Carbon dioxide + Ubiquinol-8 in the cytosol. pyruvate oxidase (EC 1.2.2.2), encoded by SAJG_RS09195 or SAJG_RS09195.
- proton + Pyruvate -> Acetaldehyde + Carbon dioxide in the cytosol. pyruvate decarboxylase (EC 4.1.1.1), encoded by SAJG_RS14110.
- Water + (R)-S-lactoylglutathionate(1-) -> Reduced glutathione + proton + D-lactate in the cytosol. Hydroxyacylglutathione Hydrolase (EC 3.1.2.6), encoded by SAJG_RS11245.
- 2 Ferricytochrome c + D-lactate -> 2 Ferrocytochrome C + 2 proton + Pyruvate in the cytosol. D-Lactate dehydrogenase irreversible (EC 1.1.2.4, 1.1.2.5), encoded by SAJG_RS09300 or SAJG_RS09120.
- D-lactate + Ubiquinone-8 -> Pyruvate + Ubiquinol-8 in the cytosol. D-lactate dehydrogenase (EC 1.1.2.4), encoded by SAJG_RS09300 or SAJG_RS09120.
- Water + (S)-lactaldehyde + Nicotinamide adenine dinucleotide -> 2 proton + L-lactate + Nicotinamide adenine dinucleotide - reduced in the cytosol. Lactaldehyde Dehydrogenase (EC 1.2.1.22), encoded by SAJG_RS14010.
- 2 Ferricytochrome c + L-lactate -> 2 Ferrocytochrome C + 2 proton + Pyruvate in the cytosol. L-Lactate dehydrogenase, irreversible, encoded by SAJG_RS09505 or SAJG_RS14365.
- L-lactate + Ubiquinone-8 -> Pyruvate + Ubiquinol-8 in the cytosol. L-Lactate dehydrogenase (ubiquinone) (EC 1.1.2.3), encoded by SAJG_RS14365 or SAJG_RS09505.
- L-lactate + Menaquinone 8 -> Menaquinol 8 + Pyruvate in the cytosol. L-Lactate dehydrogenase (menaquinone) (EC 1.1.2.3), encoded by SAJG_RS14365 or SAJG_RS09505.
- L-malate + Nicotinamide adenine dinucleotide phosphate -> Carbon dioxide + Nicotinamide adenine dinucleotide phosphate - reduced + Pyruvate in the cytosol. Malic Enzyme (NADP) (EC 1.1.1.40), encoded by SAJG_RS11960.